One subsystem of akk_GCF_018847135.1 (Zhangjyfree/fast-mic-manuscript), a genome-scale metabolic model of an organism or community that the file does not name: 9 reactions and 1 gene.

reaction | equation | compartment | EC | gene rule | PMID
(3R)-3-Hydroxyacyl-CoA:NADP+ oxidoreductase | NADP + (R)-3-Hydroxyacyl-CoA <-> H+ + NADPH + 3-Oxoacyl-CoA | cytosol | 1.1.1.36 | NZ_CP072025_1_1151 | -
3_Hydroxybutyryl_CoA_reductase | NAD + M_3_Hydroxybutyryl_CoA <-> 2 H+ + NADH + Acetoacetyl-CoA | cytosol | 1.1.1.36 | NZ_CP072025_1_1151 | -
(R)-3-Hydroxybutanoyl-CoA:NADP+ oxidoreductase | H+ + NADPH + Acetoacetyl-CoA -> NADP + (R)-3-Hydroxybutanoyl-CoA | cytosol | 1.1.1.36 | NZ_CP072025_1_1151 | -
(S)-3-Hydroxybutanoyl-CoA:NADP+ oxidoreductase | 2 H+ + NADPH + Acetoacetyl-CoA -> NADP + 3-Hydroxybutanoyl-CoA | cytosol | 1.1.1.36 | NZ_CP072025_1_1151 | -
(3R)-3-Hydroxyacyl-CoA:NADP+ oxidoreductase | H+ + NADPH + 3-Oxodecanoyl-CoA <-> NADP + (R)-Hydroxydecanoyl-CoA | cytosol | 1.1.1.36 | NZ_CP072025_1_1151 | -
(R)-Hydroxyacyl-CoA:NADP oxidoreductase | H+ + NADPH + 3-Oxododecanoyl-CoA <-> NADP + (R)-3-Hydroxydodecanoyl-CoA | cytosol | 1.1.1.36 | NZ_CP072025_1_1151 | -
(3R)-3-Hydroxyacyl-CoA:NADP+ oxidoreductase | H+ + NADPH + 3-Oxotetradecanoyl-CoA <-> NADP + (R)-3-hydroxytetradecanoyl-coa | cytosol | 1.1.1.36 | NZ_CP072025_1_1151 | -
(3R)-3-Hydroxyacyl-CoA:NADP+ oxidoreductase | H+ + NADPH + 3-Oxohexanoyl-CoA <-> NADP + (R)-Hydroxyhexanoyl-CoA | cytosol | 1.1.1.36 | NZ_CP072025_1_1151 | -
(3R)-3-Hydroxyacyl-CoA:NADP+ oxidoreductase | H+ + NADPH + 3-Oxooctanoyl-CoA <-> NADP + (R)-Hydroxyoctanoyl-CoA | cytosol | 1.1.1.36 | NZ_CP072025_1_1151 | -

Subsystem: (R)- and (S)-3-hydroxybutanoate biosynthesis (engineered)